# Metabolic pathways - Paucibacter sediminis (part 3 of 5)
KEGG pathway pais01100
Organism: Paucibacter sediminis (Prokaryotes > Bacteria > Betaproteobacteria > Roseateles)
Derived from the reference map by orthology, which does not show that the pathway is active here.
Only part of this genome's gene assignments is listed here.

## Pimeloyl-ACP biosynthesis, BioC-BioH pathway, malonyl-ACP => pimeloyl-ACP (module M00572, partly present)
4) 3-Hydroxyglutaryl-[acp] methyl ester <=> Enoylglutaryl-[acp] methyl ester. 3-Hydroxyglutaryl-[acp] methyl ester <=> Enoylglutaryl-[acp] methyl ester + H2O (R10117, EC 4.2.1.59). Catalysed by 3-hydroxyacyl-[acyl-carrier-protein] dehydratase: fabZ.
5) Enoylglutaryl-[acp] methyl ester <=> Glutaryl-[acp] methyl ester. Enoylglutaryl-[acp] methyl ester + NADPH + H+ <=> Glutaryl-[acp] methyl ester + NADP+ (R10118, EC 1.3.1.10). Catalysed by enoyl-[acyl-carrier protein] reductase I: fabI.
6) Glutaryl-[acp] methyl ester <=> 3-Ketopimeloyl-[acp] methyl ester. Glutaryl-[acp] methyl ester + Malonyl-[acyl-carrier protein] <=> 3-Ketopimeloyl-[acp] methyl ester + CO2 + Acyl-carrier protein (R10119, EC 2.3.1.179). Catalysed by 3-oxoacyl-[acyl-carrier-protein] synthase II: fabF.
7) 3-Ketopimeloyl-[acp] methyl ester <=> 3-Hydroxypimeloyl-[acp] methyl ester. 3-Ketopimeloyl-[acp] methyl ester + NADPH + H+ <=> 3-Hydroxypimeloyl-[acp] methyl ester + NADP+ (R10120, EC 1.1.1.100). Catalysed by 3-oxoacyl-[acyl-carrier protein] reductase: fabG.
8) 3-Hydroxypimeloyl-[acp] methyl ester <=> Enoylpimeloyl-[acp] methyl ester. 3-Hydroxypimeloyl-[acp] methyl ester <=> Enoylpimeloyl-[acp] methyl ester + H2O (R10121, EC 4.2.1.59). Catalysed by 3-hydroxyacyl-[acyl-carrier-protein] dehydratase: fabZ.
9) Enoylpimeloyl-[acp] methyl ester <=> Pimeloyl-[acyl-carrier protein] methyl ester. Enoylpimeloyl-[acp] methyl ester + NADPH + H+ <=> Pimeloyl-[acyl-carrier protein] methyl ester + NADP+ (R10122, EC 1.3.1.10). Catalysed by enoyl-[acyl-carrier protein] reductase I: fabI.
10) Pimeloyl-[acyl-carrier protein] methyl ester <=> Pimeloyl-[acyl-carrier protein]. Reaction R09725.

## KDO2-lipid A biosynthesis, Raetz pathway, LpxL-LpxM type (module M00060, partly present)
1) UDP-N-acetyl-alpha-D-glucosamine <=> UDP-3-O-(3-hydroxytetradecanoyl)-N-acetylglucosamine. (3R)-3-Hydroxytetradecanoyl-[acyl-carrier protein] + UDP-N-acetyl-alpha-D-glucosamine <=> Acyl-carrier protein + UDP-3-O-(3-hydroxytetradecanoyl)-N-acetylglucosamine (R04567, EC 2.3.1.129). Catalysed by UDP-N-acetylglucosamine acyltransferase: lpxA (PFX98_23450).
2) UDP-3-O-(3-hydroxytetradecanoyl)-N-acetylglucosamine <=> UDP-3-O-(3-hydroxytetradecanoyl)-D-glucosamine. UDP-3-O-(3-hydroxytetradecanoyl)-N-acetylglucosamine + H2O <=> UDP-3-O-(3-hydroxytetradecanoyl)-D-glucosamine + Acetate (R04587, EC 3.5.1.108). Catalysed by UDP-3-O-[3-hydroxymyristoyl] N-acetylglucosamine deacetylase: lpxC (PFX98_01850).
3) UDP-3-O-(3-hydroxytetradecanoyl)-D-glucosamine <=> UDP-2,3-bis(3-hydroxytetradecanoyl)glucosamine. UDP-3-O-(3-hydroxytetradecanoyl)-D-glucosamine + (3R)-3-Hydroxytetradecanoyl-[acyl-carrier protein] <=> UDP-2,3-bis(3-hydroxytetradecanoyl)glucosamine + Acyl-carrier protein (R04550, EC 2.3.1.191). Catalysed by UDP-3-O-[3-hydroxymyristoyl] glucosamine N-acyltransferase: lpxD (PFX98_23460).
4) UDP-2,3-bis(3-hydroxytetradecanoyl)glucosamine <=> Lipid X. Reaction R04549.
5) UDP-2,3-bis(3-hydroxytetradecanoyl)glucosamine + Lipid X <=> Lipid A disaccharide. UDP-2,3-bis(3-hydroxytetradecanoyl)glucosamine + Lipid X <=> UDP + Lipid A disaccharide (R04606, EC 2.4.1.182). Catalysed by lipid-A-disaccharide synthase: lpxB (PFX98_23445).
6) Lipid A disaccharide <=> 2,3,2'3'-Tetrakis(3-hydroxytetradecanoyl)-D-glucosaminyl-1,6-beta-D-glucosamine 1,4'-bisphosphate. ATP + Lipid A disaccharide <=> ADP + 2,3,2'3'-Tetrakis(3-hydroxytetradecanoyl)-D-glucosaminyl-1,6-beta-D-glucosamine 1,4'-bisphosphate (R04657, EC 2.7.1.130). Catalysed by tetraacyldisaccharide 4'-kinase: lpxK (PFX98_22745).
7) 2,3,2'3'-Tetrakis(3-hydroxytetradecanoyl)-D-glucosaminyl-1,6-beta-D-glucosamine 1,4'-bisphosphate <=> 3-Deoxy-D-manno-octulosonyl-lipid IV(A). Reaction R04658.
8) 3-Deoxy-D-manno-octulosonyl-lipid IV(A) <=> KDO2-lipid IVA. Reaction R05074.
9) KDO2-lipid IVA <=> Lauroyl-KDO2-lipid IV(A). Reaction R05146.
10) Lauroyl-KDO2-lipid IV(A) <=> KDO2-lipid A. Reaction R05075.

## Ubiquinone biosynthesis, prokaryotes, chorismate (+ polyprenyl-PP) => ubiquinol (module M00117, partly present)
1) Chorismate <=> 4-Hydroxybenzoate. Reaction R01302.
2) 4-Hydroxybenzoate + all-trans-Polyprenyl diphosphate <=> 4-Hydroxy-3-polyprenylbenzoate. all-trans-Polyprenyl diphosphate + 4-Hydroxybenzoate <=> 4-Hydroxy-3-polyprenylbenzoate + Diphosphate (R05000, EC 2.5.1.39). Catalysed by 4-hydroxybenzoate polyprenyltransferase: ubiA (PFX98_07615).
3) 4-Hydroxy-3-polyprenylbenzoate <=> 2-Polyprenylphenol. Reaction R04985.
4) 2-Polyprenylphenol <=> 2-Polyprenyl-6-hydroxyphenol. Reaction R08768.
5) 2-Polyprenyl-6-hydroxyphenol <=> 2-Polyprenyl-6-methoxyphenol. 2-Polyprenyl-6-hydroxyphenol + S-Adenosyl-L-methionine <=> 2-Polyprenyl-6-methoxyphenol + S-Adenosyl-L-homocysteine (R08769, EC 2.1.1.222). Catalysed by 2-polyprenyl-6-hydroxyphenyl methylase / 3-demethylubiquinone-9 3-methyltransferase: ubiG (PFX98_17805).
6) 2-Polyprenyl-6-methoxyphenol <=> 2-Methoxy-6-all-trans-polyprenyl-1,4-benzoquinol. Reaction R12658.
7) 2-Methoxy-6-all-trans-polyprenyl-1,4-benzoquinol <=> 5-Methoxy-2-methyl-3-(all-trans-polyprenyl)benzene-1,4-diol. S-Adenosyl-L-methionine + 2-Methoxy-6-all-trans-polyprenyl-1,4-benzoquinol <=> S-Adenosyl-L-homocysteine + 5-Methoxy-2-methyl-3-(all-trans-polyprenyl)benzene-1,4-diol (R09737, EC 2.1.1.201). Catalysed by demethylmenaquinone methyltransferase / 2-methoxy-6-polyprenyl-1,4-benzoquinol methylase: ubiE (PFX98_13980).
8) 5-Methoxy-2-methyl-3-(all-trans-polyprenyl)benzene-1,4-diol <=> 3-Demethylubiquinol. 5-Methoxy-2-methyl-3-(all-trans-polyprenyl)benzene-1,4-diol + Reduced acceptor + Oxygen <=> 3-Demethylubiquinol + Acceptor + H2O (R12067, EC 1.14.99.60). Catalysed by 3-demethoxyubiquinol 3-hydroxylase: coq7 (PFX98_12750).
9) 3-Demethylubiquinol <=> Ubiquinol. S-Adenosyl-L-methionine + 3-Demethylubiquinol <=> S-Adenosyl-L-homocysteine + Ubiquinol (R12657, EC 2.1.1.64). Catalysed by 2-polyprenyl-6-hydroxyphenyl methylase / 3-demethylubiquinone-9 3-methyltransferase: ubiG.

## NAD biosynthesis, tryptophan => quinolinate => NAD (module M00912, partly present)
1) L-Tryptophan <=> L-Formylkynurenine. L-Tryptophan + Oxygen <=> L-Formylkynurenine (R00678, EC 1.13.11.11). Catalysed by tryptophan 2,3-dioxygenase: kynA (PFX98_16435).
2) L-Formylkynurenine <=> L-Kynurenine. L-Formylkynurenine + H2O <=> Formate + L-Kynurenine (R01959, EC 3.5.1.9). Catalysed by arylformamidase: kynB (PFX98_16445).
3) L-Kynurenine <=> 3-Hydroxy-L-kynurenine. Reaction R01960.
4) 3-Hydroxy-L-kynurenine <=> 3-Hydroxyanthranilate. 3-Hydroxy-L-kynurenine + H2O <=> 3-Hydroxyanthranilate + L-Alanine (R02668, EC 3.7.1.3). Catalysed by kynureninase: kynU (PFX98_12125), kynU (PFX98_16440).
5) 3-Hydroxyanthranilate <=> 2-Amino-3-carboxymuconate semialdehyde. Reaction R02665.
6) 2-Amino-3-carboxymuconate semialdehyde <=> Quinolinate. Quinolinate + H2O <=> 2-Amino-3-carboxymuconate semialdehyde (R04293). Non-enzymatic.
7) Quinolinate <=> Nicotinate D-ribonucleotide. Nicotinate D-ribonucleotide + Diphosphate + CO2 <=> Quinolinate + 5-Phospho-alpha-D-ribose 1-diphosphate (R03348, EC 2.4.2.19). Catalysed by nicotinate-nucleotide pyrophosphorylase (carboxylating): nadC (PFX98_08045).
8) Nicotinate D-ribonucleotide <=> Deamino-NAD+. ATP + Nicotinate D-ribonucleotide <=> Diphosphate + Deamino-NAD+ (R03005, EC 2.7.7.18). Catalysed by nicotinate-nucleotide adenylyltransferase: nadD (PFX98_15785).
9) Deamino-NAD+ <=> NAD+. Reaction R00189 or R00257.

## Deoxyribonucleotide biosynthesis, ADP/GDP/CDP/UDP => dATP/dGTP/dCTP/dUTP (module M00053, partly present)
1) ADP <=> dADP. Reaction R02017.
2) dADP <=> dATP. ATP + dADP <=> ADP + dATP (R01137, EC 2.7.4.6). Catalysed by nucleoside-diphosphate kinase: ndk.
3) New starting compound: GDP <=> dGDP. Reaction R02019.
4) dGDP <=> dGTP. ATP + dGDP <=> ADP + dGTP (R01857, EC 2.7.4.6). Catalysed by nucleoside-diphosphate kinase: ndk.
5) New starting compound: CDP <=> dCDP. Reaction R02024.
6) dCDP <=> dCTP. ATP + dCDP <=> ADP + dCTP (R02326, EC 2.7.4.6). Catalysed by nucleoside-diphosphate kinase: ndk.
7) New starting compound: UDP <=> dUDP. Reaction R02018.
8) dUDP <=> dUTP. Reaction R02331 (ndk), as in step 2 of module M00938.

## NAD biosynthesis, aspartate => quinolinate => NAD (module M00115, partly present)
1) L-Aspartate <=> Iminoaspartate. L-Aspartate + Oxygen <=> Iminoaspartate + Hydrogen peroxide (R00481, EC 1.4.3.16). Catalysed by L-aspartate oxidase: nadB (PFX98_16105).
2) Iminoaspartate <=> Quinolinate. Quinolinate + 2 H2O + Orthophosphate <=> Iminoaspartate + Glycerone phosphate (R04292, EC 2.5.1.72). Catalysed by quinolinate synthase: nadA (PFX98_16120).
3) Quinolinate <=> Nicotinate D-ribonucleotide. Reaction R03348 (nadC), as in step 7 of module M00912.
4) Nicotinate D-ribonucleotide <=> Deamino-NAD+. Reaction R03005 (nadD), as in step 8 of module M00912.
5) Deamino-NAD+ <=> NAD+. Reaction R00189 or R00257.

## Pyridoxal phosphate biosynthesis, erythrose-4P => pyridoxal-P (module M00124, partly present)
1) D-Erythrose 4-phosphate <=> 4-Phospho-D-erythronate. Reaction R01825.
2) 4-Phospho-D-erythronate <=> 2-Oxo-3-hydroxy-4-phosphobutanoate. Reaction R04210.
3) 2-Oxo-3-hydroxy-4-phosphobutanoate <=> O-Phospho-4-hydroxy-L-threonine. O-Phospho-4-hydroxy-L-threonine + 2-Oxoglutarate <=> 2-Oxo-3-hydroxy-4-phosphobutanoate + L-Glutamate (R05085, EC 2.6.1.52). Catalysed by phosphoserine aminotransferase: serC (PFX98_17785).
4) O-Phospho-4-hydroxy-L-threonine <=> 2-Amino-3-oxo-4-phosphonooxybutyrate. O-Phospho-4-hydroxy-L-threonine + NAD+ <=> 2-Amino-3-oxo-4-phosphonooxybutyrate + NADH + H+ (R05681, EC 1.1.1.262). Catalysed by 4-hydroxythreonine-4-phosphate dehydrogenase: pdxA (PFX98_01375).
5) 2-Amino-3-oxo-4-phosphonooxybutyrate <=> 3-Amino-2-oxopropyl phosphate. 2-Amino-3-oxo-4-phosphonooxybutyrate <=> 3-Amino-2-oxopropyl phosphate + CO2 (R07406, EC 1.1.1.262). Catalysed by 4-hydroxythreonine-4-phosphate dehydrogenase: pdxA.
6) 3-Amino-2-oxopropyl phosphate <=> Pyridoxine phosphate. Reaction R05838.
7) Pyridoxine phosphate <=> Pyridoxal phosphate. Pyridoxine phosphate + Oxygen <=> Hydrogen peroxide + Pyridoxal phosphate (R00278, EC 1.4.3.5). Catalysed by pyridoxamine 5'-phosphate oxidase: pdxH (PFX98_19285).

## Adenine ribonucleotide degradation, AMP => Urate (module M00958, partly present)
1) AMP <=> IMP. Reaction R00181.
2) IMP <=> Inosine. IMP + H2O <=> Inosine + Orthophosphate (R01126, EC 3.1.3.5). Catalysed by 5'-nucleotidase: PFX98_12645; 5'/3'-nucleotidase: surE (PFX98_21550).
3) From the substrate of step 1: AMP <=> Adenosine. AMP + H2O <=> Adenosine + Orthophosphate (R00183, EC 3.1.3.5). Catalysed by 5'-nucleotidase: PFX98_12645; 5'/3'-nucleotidase: surE.
4) Adenosine <=> Inosine. Adenosine + H2O <=> Inosine + Ammonia (R01560, EC 3.5.4.4). Catalysed by purine-nucleoside/S-methyl-5'-thioadenosine phosphorylase / adenosine deaminase: pgeF (PFX98_24260).
5) Inosine <=> Hypoxanthine. Inosine + Orthophosphate <=> Hypoxanthine + alpha-D-Ribose 1-phosphate (R01863, EC 2.4.2.1). Catalysed by purine-nucleoside/S-methyl-5'-thioadenosine phosphorylase / adenosine deaminase: pgeF.
6) Hypoxanthine <=> Xanthine. Reaction R01768 or R01769.
7) Xanthine <=> Urate. Reaction R02103 or R02107.

## Pyrimidine ribonucleotide biosynthesis, UMP => UDP/UTP,CDP/CTP (module M00052, partly present)
1) UMP <=> UDP. ATP + UMP <=> ADP + UDP (R00158, EC 2.7.4.22). Catalysed by uridylate kinase: pyrH (PFX98_23500).
2) UDP <=> UTP. ATP + UDP <=> ADP + UTP (R00156, EC 2.7.4.6). Catalysed by nucleoside-diphosphate kinase: ndk.
3) UTP <=> CTP. Reaction R00571 or R00573.
4) CTP <=> CDP. ATP + CDP <=> ADP + CTP (R00570, EC 2.7.4.6). Catalysed by nucleoside-diphosphate kinase: ndk.

## Tyrosine degradation, tyrosine => homogentisate (module M00044, partly present)
1) L-Tyrosine <=> 3-(4-Hydroxyphenyl)pyruvate. Reaction R00734 or R00729.
2) 3-(4-Hydroxyphenyl)pyruvate <=> Homogentisate. Reaction R02521.
3) Homogentisate <=> 4-Maleylacetoacetate. Homogentisate + Oxygen <=> 4-Maleylacetoacetate (R02519, EC 1.13.11.5). Catalysed by homogentisate 1,2-dioxygenase: hmgA (PFX98_14685).
4) 4-Maleylacetoacetate <=> 4-Fumarylacetoacetate (R03181, EC 5.2.1.2). Catalysed by maleylacetoacetate isomerase: maiA (PFX98_24265).
5) 4-Fumarylacetoacetate <=> Acetoacetate + Fumarate. Acetoacetate + Fumarate <=> 4-Fumarylacetoacetate + H2O (R01364, EC 3.7.1.2). Catalysed by fumarylacetoacetase: fahA (PFX98_14690).

## Pantothenate biosynthesis, valine/L-aspartate => pantothenate (module M00119, partly present)
1) L-Valine <=> 3-Methyl-2-oxobutanoic acid. Reaction R01214 (PFX98_08185), as in step 5 of module M00019.
2) 3-Methyl-2-oxobutanoic acid <=> 2-Dehydropantoate. 5,10-Methylenetetrahydrofolate + 3-Methyl-2-oxobutanoic acid + H2O <=> Tetrahydrofolate + 2-Dehydropantoate (R01226, EC 2.1.2.11). Catalysed by 3-methyl-2-oxobutanoate hydroxymethyltransferase: panB (PFX98_07790).
3) 2-Dehydropantoate <=> (R)-Pantoate. Reaction R02472.
4) New starting compound: L-Aspartate <=> beta-Alanine. Reaction R00489.
5) (R)-Pantoate + beta-Alanine <=> Pantothenate. ATP + (R)-Pantoate + beta-Alanine <=> AMP + Diphosphate + Pantothenate (R02473, EC 6.3.2.1). Catalysed by pantoate--beta-alanine ligase: panC (PFX98_07795).

## Entner-Doudoroff pathway, glucose-6P => glyceraldehyde-3P + pyruvate (module M00008, partly present)
1) beta-D-Glucose 6-phosphate <=> D-Glucono-1,5-lactone 6-phosphate. Reaction R02736 (zwf), as in step 1 of module M00004.
2) D-Glucono-1,5-lactone 6-phosphate <=> 6-Phospho-D-gluconate. Reaction R02035.
3) 6-Phospho-D-gluconate <=> 2-Dehydro-3-deoxy-6-phospho-D-gluconate. 6-Phospho-D-gluconate <=> 2-Dehydro-3-deoxy-6-phospho-D-gluconate + H2O (R02036, EC 4.2.1.12). Catalysed by phosphogluconate dehydratase: edd (PFX98_19340).
4) 2-Dehydro-3-deoxy-6-phospho-D-gluconate <=> D-Glyceraldehyde 3-phosphate + Pyruvate (R05605, EC 4.1.2.14). Catalysed by 2-dehydro-3-deoxyphosphogluconate aldolase / (4S)-4-hydroxy-2-oxoglutarate aldolase: PFX98_19345.

## Isoleucine biosynthesis, pyruvate => 2-oxobutanoate (module M00535, partly present)
1) Pyruvate <=> (R)-2-Methylmalate. Reaction R07399.
2) (R)-2-Methylmalate <=> 2-Methylmaleate. (R)-2-Methylmalate <=> 2-Methylmaleate + H2O (R03896, EC 4.2.1.35). Catalysed by 3-isopropylmalate/(R)-2-methylmalate dehydratase large subunit: leuC; 3-isopropylmalate/(R)-2-methylmalate dehydratase small subunit: leuD.
3) 2-Methylmaleate <=> D-erythro-3-Methylmalate. 2-Methylmaleate + H2O <=> D-erythro-3-Methylmalate (R03898, EC 4.2.1.35). Catalysed by 3-isopropylmalate/(R)-2-methylmalate dehydratase large subunit: leuC; 3-isopropylmalate/(R)-2-methylmalate dehydratase small subunit: leuD.
4) D-erythro-3-Methylmalate <=> 2-Oxobutanoate. 2-Oxobutanoate + CO2 + NADH + H+ <=> D-erythro-3-Methylmalate + NAD+ (R00994, EC 1.1.1.85). Catalysed by 3-isopropylmalate dehydrogenase: leuB.

## Glycine cleavage system (module M00621, partly present)
1) Glycine + Lipoylprotein <=> [Protein]-S8-aminomethyldihydrolipoyllysine + CO2 (R03425, EC 1.4.4.2). Catalysed by glycine cleavage system P protein (glycine dehydrogenase): gcvP (PFX98_19915); glycine cleavage system P protein (glycine dehydrogenase) subunit 1: gcvPA (PFX98_02940).
2) [Protein]-S8-aminomethyldihydrolipoyllysine + Tetrahydrofolate <=> Dihydrolipoylprotein + 5,10-Methylenetetrahydrofolate + Ammonia (R04125, EC 2.1.2.10). Catalysed by glycine cleavage system T protein (aminomethyltransferase): gcvT (PFX98_19905).
3) Dihydrolipoylprotein <=> Lipoylprotein. Reaction R03815.
4) From the substrate of step 2: Glycine + Tetrahydrofolate <=> Ammonia + 5,10-Methylenetetrahydrofolate. Glycine + Tetrahydrofolate + NAD+ <=> 5,10-Methylenetetrahydrofolate + Ammonia + CO2 + NADH + H+ (R01221, EC 1.4.1.27). Catalysed by glycine cleavage system P protein (glycine dehydrogenase): gcvP; glycine cleavage system P protein (glycine dehydrogenase) subunit 1: gcvPA; glycine cleavage system T protein (aminomethyltransferase): gcvT; glycine cleavage system H protein: gcvH (PFX98_19910).

## Guanine ribonucleotide degradation, GMP => Urate (module M00959, partly present)
1) GMP <=> Guanosine. GMP + H2O <=> Guanosine + Orthophosphate (R01227, EC 3.1.3.5). Catalysed by 5'-nucleotidase: PFX98_12645; 5'/3'-nucleotidase: surE.
2) Guanosine <=> Guanine. Guanosine + Orthophosphate <=> Guanine + alpha-D-Ribose 1-phosphate (R02147, EC 2.4.2.1). Catalysed by purine-nucleoside/S-methyl-5'-thioadenosine phosphorylase / adenosine deaminase: pgeF.
3) Guanine <=> Xanthine. Guanine + H2O <=> Xanthine + Ammonia (R01676, EC 3.5.4.3). Catalysed by guanine deaminase: guaD (PFX98_00740).
4) Xanthine <=> Urate. Reaction R02103 or R02107.

## Serine biosynthesis, glycerate-3P => serine (module M00020, partly present)
1) 3-Phospho-D-glycerate <=> 3-Phosphonooxypyruvate. Reaction R01513.
2) 3-Phosphonooxypyruvate <=> O-Phospho-L-serine. O-Phospho-L-serine + 2-Oxoglutarate <=> 3-Phosphonooxypyruvate + L-Glutamate (R04173, EC 2.6.1.52). Catalysed by phosphoserine aminotransferase: serC.
3) O-Phospho-L-serine <=> L-Serine. O-Phospho-L-serine + H2O <=> L-Serine + Orthophosphate (R00582, EC 3.1.3.3). Catalysed by phosphoserine phosphatase: serB (PFX98_16165).

## Methionine degradation (module M00035, partly present)
1) L-Methionine <=> S-Adenosyl-L-methionine. Orthophosphate + Diphosphate + S-Adenosyl-L-methionine <=> ATP + L-Methionine + H2O (R00177, EC 2.5.1.6). Catalysed by S-adenosylmethionine synthetase: metK (PFX98_10860).
2) S-Adenosyl-L-methionine <=> S-Adenosyl-L-homocysteine. Reaction R04858.
3) S-Adenosyl-L-homocysteine <=> L-Homocysteine. S-Adenosyl-L-homocysteine + H2O <=> Adenosine + L-Homocysteine (R00192, EC 3.13.2.1). Catalysed by adenosylhomocysteinase: ahcY (PFX98_10820).
4) L-Serine + L-Homocysteine <=> L-Cystathionine. Reaction R01290.

## GDP-DDmanHep biosynthesis, sedoheptulose-7P => GDP-DDmanHep (module M01028, partly present)
1) Sedoheptulose 7-phosphate <=> D-glycero-alpha-D-manno-Heptose 7-phosphate (R09769, EC 5.3.1.28). Catalysed by D-sedoheptulose 7-phosphate isomerase: PFX98_12550.
2) D-glycero-alpha-D-manno-Heptose 7-phosphate <=> D-glycero-alpha-D-manno-Heptose 1,7-bisphosphate. Reaction R09770.
3) D-glycero-alpha-D-manno-Heptose 1,7-bisphosphate <=> D-glycero-alpha-D-manno-Heptose 1-phosphate. D-glycero-alpha-D-manno-Heptose 1,7-bisphosphate + H2O <=> D-glycero-alpha-D-manno-Heptose 1-phosphate + Orthophosphate (R09771, EC 3.1.3.83). Catalysed by D-glycero-D-manno-heptose 1,7-bisphosphate phosphatase: gmhB (PFX98_03595).
4) D-glycero-alpha-D-manno-Heptose 1-phosphate <=> GDP-D-glycero-alpha-D-manno-heptose. Reaction R09772.

## Further reactions
Hexanoyl-CoA <=> trans-Hex-2-enoyl-CoA. Hexanoyl-CoA + FAD <=> trans-Hex-2-enoyl-CoA + FADH2 (R04751, EC 1.3.8.1). Catalysed by butyryl-CoA dehydrogenase: PFX98_12350.
Butanoyl-CoA <=> Crotonoyl-CoA. Butanoyl-CoA + FAD <=> FADH2 + Crotonoyl-CoA (R01175, EC 1.3.8.1). Catalysed by butyryl-CoA dehydrogenase: PFX98_12350.
Acetyl-CoA <=> Malonyl-CoA. ATP + Acetyl-CoA + HCO3- <=> ADP + Orthophosphate + Malonyl-CoA (R00742, EC 6.4.1.2). Catalysed by acetyl-CoA carboxylase, biotin carboxylase subunit: accC (PFX98_13130); acetyl-CoA carboxylase carboxyl transferase subunit beta: accD (PFX98_18775); acetyl-CoA carboxylase biotin carboxyl carrier protein: accB (PFX98_13135).
Propanoyl-CoA <=> (S)-Methylmalonyl-CoA. ATP + Propanoyl-CoA + HCO3- <=> ADP + Orthophosphate + (S)-Methylmalonyl-CoA (R01859, EC 6.4.1.3). Catalysed by propionyl-CoA carboxylase beta subunit: PFX98_18675.
(R)-Methylmalonyl-CoA <=> Succinyl-CoA (R00833, EC 5.4.99.2). Catalysed by methylmalonyl-CoA mutase: scpA (PFX98_18660).
Succinate <=> Fumarate. Quinone + Succinate <=> Hydroquinone + Fumarate (R02164, EC 1.3.5.1). Catalysed by succinate dehydrogenase flavoprotein subunit: sdhA (PFX98_18455); succinate dehydrogenase cytochrome b subunit: sdhC (PFX98_18445); succinate dehydrogenase membrane anchor subunit: sdhD (PFX98_18450); succinate dehydrogenase flavoprotein subunit: frdA (PFX98_11885); succinate dehydrogenase subunit D: frdD (PFX98_11900).
Fumarate <=> (S)-Malate. (S)-Malate <=> Fumarate + H2O (R01082, EC 4.2.1.2). Catalysed by fumarate hydratase, class I: PFX98_22320; fumarate hydratase, class II: fumC (PFX98_00345).
Malonyl-CoA + Acyl-carrier protein <=> Malonyl-[acyl-carrier protein]. Malonyl-CoA + Acyl-carrier protein <=> CoA + Malonyl-[acyl-carrier protein] (R01626, EC 2.3.1.39). Catalysed by [acyl-carrier-protein] S-malonyltransferase: fabD (PFX98_13750).
Acetyl-CoA <=> Pyruvate. 2 Reduced ferredoxin + Acetyl-CoA + CO2 + 2 H+ <=> 2 Oxidized ferredoxin + Pyruvate + CoA (R01196, EC 1.2.7.1). Catalysed by pyruvate ferredoxin oxidoreductase alpha subunit: porA (PFX98_11945).
Pyruvate <=> Phosphoenolpyruvate. ATP + Pyruvate + H2O <=> AMP + Phosphoenolpyruvate + Orthophosphate (R00199, EC 2.7.9.2). Catalysed by pyruvate, water dikinase: ppsA (PFX98_23425).
Phosphoenolpyruvate <=> Oxaloacetate. Orthophosphate + Oxaloacetate <=> H2O + Phosphoenolpyruvate + CO2 (R00345, EC 4.1.1.31). Catalysed by phosphoenolpyruvate carboxylase: ppc (PFX98_23050).
Succinate <=> Succinyl-CoA. ATP + Succinate + CoA <=> ADP + Orthophosphate + Succinyl-CoA (R00405, EC 6.2.1.5). Catalysed by succinyl-CoA synthetase alpha subunit: sucD (PFX98_05910); succinyl-CoA synthetase beta subunit: sucC (PFX98_05915).
Acetoacetyl-CoA <=> (R)-3-Hydroxybutanoyl-CoA. (R)-3-Hydroxybutanoyl-CoA + NADP+ <=> Acetoacetyl-CoA + NADPH + H+ (R01977, EC 1.1.1.36). Catalysed by acetoacetyl-CoA reductase: phbB (PFX98_24240).
2-Oxoglutarate <=> L-Glutamate. L-Glutamate + NADP+ + H2O <=> 2-Oxoglutarate + Ammonia + NADPH + H+ (R00248, EC 1.4.1.13). Catalysed by glutamate synthase (NADPH) large chain: PFX98_12850; glutamate synthase (NADPH) small chain: PFX98_12855.
D-Erythrose 4-phosphate + Glycerone phosphate <=> Sedoheptulose 1,7-bisphosphate. Sedoheptulose 1,7-bisphosphate <=> Glycerone phosphate + D-Erythrose 4-phosphate (R01829, EC 4.1.2.13). Catalysed by fructose-bisphosphate aldolase, class II: fba.
S-Adenosyl-L-methionine <=> S-Adenosylmethioninamine. S-Adenosyl-L-methionine + H+ <=> S-Adenosylmethioninamine + CO2 (R00178, EC 4.1.1.50). Catalysed by S-adenosylmethionine decarboxylase: speD (PFX98_21805).
5'-Methylthioadenosine <=> S-Methyl-5-thio-D-ribose 1-phosphate. 5'-Methylthioadenosine + Orthophosphate <=> Adenine + S-Methyl-5-thio-D-ribose 1-phosphate (R01402, EC 2.4.2.28). Catalysed by purine-nucleoside/S-methyl-5'-thioadenosine phosphorylase / adenosine deaminase: pgeF.
Uroporphyrinogen III <=> Precorrin 2. 2 S-Adenosyl-L-methionine + Uroporphyrinogen III <=> 2 S-Adenosyl-L-homocysteine + Precorrin 2 (R03194, EC 2.1.1.107). Catalysed by uroporphyrin-III C-methyltransferase: cobA (PFX98_03695), cobA (PFX98_17125), cobA (PFX98_24615).
Geranylgeranyl diphosphate <=> Prephytoene diphosphate. 2 Geranylgeranyl diphosphate <=> Diphosphate + Prephytoene diphosphate (R02065, EC 2.5.1.32). Catalysed by 15-cis-phytoene synthase: hpnD (PFX98_23790).
Prephytoene diphosphate <=> 15-cis-Phytoene. Prephytoene diphosphate <=> Diphosphate + 15-cis-Phytoene (R04218, EC 2.5.1.32). Catalysed by 15-cis-phytoene synthase: hpnD.
Glycolate + Oxygen <=> Glyoxylate + Hydrogen peroxide (R00475, EC 1.1.3.15). Catalysed by glycolate dehydrogenase FAD-binding subunit: glcE (PFX98_09055); glycolate dehydrogenase iron-sulfur subunit: glcF (PFX98_09050).
GTP <=> 2,5-Diamino-6-(5-phospho-D-ribosylamino)pyrimidin-4(3H)-one. GTP + 4 H2O <=> Formate + 2,5-Diamino-6-(5-phospho-D-ribosylamino)pyrimidin-4(3H)-one + 2 Orthophosphate (R00425, EC 3.5.4.25). Catalysed by 3,4-dihydroxy 2-butanone 4-phosphate synthase / GTP cyclohydrolase II: ribBA (PFX98_19185).
2,5-Diamino-6-(5-phospho-D-ribosylamino)pyrimidin-4(3H)-one <=> 5-Amino-6-(5'-phosphoribosylamino)uracil. 2,5-Diamino-6-(5-phospho-D-ribosylamino)pyrimidin-4(3H)-one + H2O <=> 5-Amino-6-(5'-phosphoribosylamino)uracil + Ammonia (R03459, EC 3.5.4.26). Catalysed by diaminohydroxyphosphoribosylaminopyrimidine deaminase / 5-amino-6-(5-phosphoribosylamino)uracil reductase: ribD (PFX98_19190).
5-Amino-6-(5'-phosphoribosylamino)uracil <=> 5-Amino-6-(5'-phospho-D-ribitylamino)uracil. 5-Amino-6-(5'-phospho-D-ribitylamino)uracil + NADP+ <=> 5-Amino-6-(5'-phosphoribosylamino)uracil + NADPH + H+ (R03458, EC 1.1.1.193). Catalysed by diaminohydroxyphosphoribosylaminopyrimidine deaminase / 5-amino-6-(5-phosphoribosylamino)uracil reductase: ribD.
D-Ribulose 5-phosphate <=> L-3,4-Dihydroxybutan-2-one 4-phosphate. D-Ribulose 5-phosphate <=> L-3,4-Dihydroxybutan-2-one 4-phosphate + Formate (R07281, EC 4.1.99.12). Catalysed by 3,4-dihydroxy 2-butanone 4-phosphate synthase / GTP cyclohydrolase II: ribBA.
Aminoimidazole ribotide <=> 4-Amino-2-methyl-5-(phosphooxymethyl)pyrimidine. Aminoimidazole ribotide + S-Adenosyl-L-methionine <=> 4-Amino-2-methyl-5-(phosphooxymethyl)pyrimidine + 5'-Deoxyadenosine + L-Methionine + Formate + CO (R03472, EC 4.1.99.17). Catalysed by phosphomethylpyrimidine synthase: thiC (PFX98_03465).
Thiamin monophosphate <=> Thiamin diphosphate. ATP + Thiamin monophosphate <=> ADP + Thiamin diphosphate (R00617, EC 2.7.4.16). Catalysed by thiamine-monophosphate kinase: thiL (PFX98_05100).
Demethylmenaquinol <=> Menaquinol. Demethylmenaquinol + S-Adenosyl-L-methionine <=> Menaquinol + S-Adenosyl-L-homocysteine (R09736, EC 2.1.1.163). Catalysed by demethylmenaquinone methyltransferase / 2-methoxy-6-polyprenyl-1,4-benzoquinol methylase: ubiE.
L-Homoserine <=> O-Succinyl-L-homoserine. Succinyl-CoA + L-Homoserine <=> CoA + O-Succinyl-L-homoserine (R01777, EC 2.3.1.46). Catalysed by homoserine O-acetyltransferase/O-succinyltransferase: PFX98_05225.
Phenylacetic acid <=> Phenylacetyl-CoA. ATP + Phenylacetic acid + CoA <=> AMP + Diphosphate + Phenylacetyl-CoA (R02539, EC 6.2.1.30). Catalysed by phenylacetate-CoA ligase: paaF (PFX98_16055).
Phenylacetyl-CoA <=> 2-(1,2-Epoxy-1,2-dihydrophenyl)acetyl-CoA. Phenylacetyl-CoA + Oxygen + NADPH + H+ <=> 2-(1,2-Epoxy-1,2-dihydrophenyl)acetyl-CoA + H2O + NADP+ (R09838, EC 1.14.13.149). Catalysed by ring-1,2-phenylacetyl-CoA epoxidase subunit PaaA: paaA (PFX98_16060); ring-1,2-phenylacetyl-CoA epoxidase subunit PaaB: paaB (PFX98_16065); ring-1,2-phenylacetyl-CoA epoxidase subunit PaaC: paaC (PFX98_16070); ring-1,2-phenylacetyl-CoA epoxidase subunit PaaD: paaJ (PFX98_16075); ring-1,2-phenylacetyl-CoA epoxidase subunit PaaE: paaK (PFX98_16080).
2-Oxepin-2(3H)-ylideneacetyl-CoA <=> 3-Oxo-5,6-dehydrosuberyl-CoA semialdehyde. 2-Oxepin-2(3H)-ylideneacetyl-CoA + H2O <=> 3-Oxo-5,6-dehydrosuberyl-CoA semialdehyde (R09836, EC 3.3.2.12). Catalysed by oxepin-CoA hydrolase / 3-oxo-5,6-dehydrosuberyl-CoA semialdehyde dehydrogenase: paaZ (PFX98_16095).
3-Oxo-5,6-dehydrosuberyl-CoA semialdehyde <=> 3-Oxo-5,6-dehydrosuberyl-CoA. 3-Oxo-5,6-dehydrosuberyl-CoA semialdehyde + NADP+ + H2O <=> 3-Oxo-5,6-dehydrosuberyl-CoA + NADPH + H+ (R09820, EC 1.2.1.91). Catalysed by oxepin-CoA hydrolase / 3-oxo-5,6-dehydrosuberyl-CoA semialdehyde dehydrogenase: paaZ.
